One subsystem of Path2Models BMID000000140856, a genome-scale metabolic model of Shewanella baltica (strain OS195): 14 reactions and 20 genes.
The model assigns no subsystems; reactions are grouped by the KEGG pathway of their KEGG reaction, so a group may be only a fragment of its pathway. Arrows are two-way because the pipeline did not curate directions.

reaction | equation | compartment | EC | gene rule | PMID
UDP-N-acetylmuramoyl-L-alanyl-D-glutamyl-meso-2,6-diaminoheptanedioate:D-alanyl-D-alanine ligase(ADP-forming) | H(+) + UDP-N-acetylmuramoyl-L-alanyl-D-glutamyl-6-carboxy-L-lysyl-D-alanyl-D-alanine + ADP + phosphate ⇌ UDP-N-acetylmuramoyl-L-alanyl-D-gamma-glutamyl-meso-2,6-diaminoheptanedioate(4-) + ATP + D-alanyl-D-alanine | intracellular | 6.3.2.10, 6.3.2.15 | Sbal195_0409 or MetaCyc_GH6B_427_MONOMER | -
D-alanine:D-alanine ligase (ADP-forming) | H(+) + D-alanyl-D-alanine + ADP + phosphate ⇌ 2 D-alanine zwitterion + ATP | intracellular | 6.3.2.4 | Sbal195_2090 or MetaCyc_GH6B_2144_MONOMER | -
UDP-N-acetylmuramoyl-L-alanyl-D-glutamyl-L-lysine:alanyl-D-alanine ligase (ADP-forming) | H(+) + ADP + UDP-N-acetyl-alpha-D-muramoyl-L-alanyl-gamma-D-glutamyl-L-lysyl-D-alanyl-D-alanine + phosphate ⇌ ATP + D-alanyl-D-alanine + UDP-N-acetylmuramoyl-L-alanyl-D-gamma-glutamyl-L-lysine(3-) | intracellular | 6.3.2.10 | Sbal195_0409 | -
UDP-N-acetylmuramoyl-L-alanyl-D-glutamate:(L)-meso-2,6-diaminoheptanedioate gamma-ligase (ADP-forming) | H(+) + UDP-N-acetylmuramoyl-L-alanyl-D-gamma-glutamyl-meso-2,6-diaminoheptanedioate(4-) + ADP + phosphate ⇌ ATP + meso-2,6-diaminopimelic acid dizwitterion + UDP-N-acetylmuramoyl-L-alanyl-D-glutamate(4-) | intracellular | 6.3.2.13 | Sbal195_0408 or MetaCyc_GH6B_426_MONOMER | -
UDP-N-acetylmuramoyl-L-alanine:D-glutamate ligase(ADP-forming) | H(+) + ADP + phosphate + UDP-N-acetylmuramoyl-L-alanyl-D-glutamate(4-) ⇌ UDP-N-acetylmuramoyl-L-alaninate(3-) + ATP + D-glutamate | intracellular | 6.3.2.9 | Sbal195_0411 or MetaCyc_GH6B_429_MONOMER | -
UDP-N-acetylmuramate:L-alanine ligase (ADP-forming) | H(+) + UDP-N-acetylmuramoyl-L-alaninate(3-) + ADP + phosphate ⇌ ATP + L-alanine zwitterion + UDP-N-acetyl-alpha-D-muramate | intracellular | 6.3.2.8 | Sbal195_0414 or MetaCyc_GH6B_432_MONOMER | -
UDP-N-acetylmuramate:NADP+ oxidoreductase | H(+) + NADH(2-) + UDP-N-acetyl-3-O-(1-carboxylatovinyl)-alpha-D-glucosamine ⇌ UDP-N-acetyl-alpha-D-muramate + NAD(+) | intracellular | 1.1.1.158 | Sbal195_0183 | -
UDP-N-acetylmuramate:NADP+ oxidoreductase | H(+) + UDP-N-acetyl-3-O-(1-carboxylatovinyl)-alpha-D-glucosamine + NADPH ⇌ NADP(+) + UDP-N-acetyl-alpha-D-muramate | intracellular | 1.1.1.158 | Sbal195_0183 or MetaCyc_GH6B_193_MONOMER | -
undecaprenyl-diphosphate phosphohydrolase | H2O + Undecaprenyl diphosphate ⇌ H(+) + ditrans,octacis-undecaprenyl phosphate + phosphate | intracellular | 3.6.1.27 | Sbal195_1229 or MetaCyc_GH6B_1265_MONOMER | -
UDPMurAc(oyl-L-Ala-D-gamma-Glu-L-Lys-D-Ala-D-Ala):undecaprenyl-phosphate phospho-N-acetylmuramoyl-pentapeptide-transferase | undecaprenyldiphosphonato-N-acetylmuramoyl-L-alanyl-D-gamma-glutamyl-L-lysyl-D-alanyl-D-alanine + UMP(2-) ⇌ UDP-N-acetyl-alpha-D-muramoyl-L-alanyl-gamma-D-glutamyl-L-lysyl-D-alanyl-D-alanine + ditrans,octacis-undecaprenyl phosphate | intracellular | 2.7.8.13 | Sbal195_0410 | -
UDP-N-acetylmuramoyl-L-alanyl-gamma-D-glutamyl-meso-2,6-diaminopimeloyl-D-alanyl-D-alanine:undecaprenyl-phosphate phospho-N-acetylmuramoyl-pentapeptide-transferase | UDP-N-acetylmuramoyl-L-alanyl-D-glutamyl-6-carboxy-L-lysyl-D-alanyl-D-alanine + ditrans,octacis-undecaprenyl phosphate ⇌ N-acetylmuramoyl-L-alanyl-D-glutamyl-meso-2,6-diaminopimelyl-D-alanyl-D-alanine-diphosphoundecaprenol + UMP(2-) | intracellular | 2.7.8.13 | Sbal195_0410 or MetaCyc_GH6B_428_MONOMER | -
UDP-N-acetyl-D-glucosamine:undecaprenyl-diphospho-N-acetylmuramoyl-L-alanyl-gamma-D-glutamyl-meso-2,6-diaminopimeloyl-D-alanyl-D-alanine 4-beta-N-acetylglucosaminlytransferase | H(+) + N-acetylmuramoyl-L-alanyl-D-glutamyl-meso-2,6-diaminopimelyl-D-alanyl-D-alanine-diphosphoundecaprenyl-N-acetylglucosamine + UDP ⇌ N-acetylmuramoyl-L-alanyl-D-glutamyl-meso-2,6-diaminopimelyl-D-alanyl-D-alanine-diphosphoundecaprenol + UDP-N-acetyl-alpha-D-glucosamine(2-) | intracellular | 2.4.1.227 | Sbal195_0413 or MetaCyc_GH6B_431_MONOMER | -
Phosphoenolpyruvate:UDP-N-acetyl-D-glucosamine 1-carboxyvinyl-transferase | UDP-N-acetyl-alpha-D-glucosamine(2-) + phosphoenolpyruvate ⇌ UDP-N-acetyl-3-O-(1-carboxylatovinyl)-alpha-D-glucosamine + phosphate | intracellular | 2.5.1.7 | Sbal195_0728 or MetaCyc_GH6B_753_MONOMER | -
UDP-N-acetyl-D-glucosamine:N-acetyl-alpha-D-muramyl(oyl-L-Ala-gamma-D-Glu-L-Lys-D-Ala-D-Ala)-diphosphoundecaprenol 4-beta-N-acetylglucosaminlytransferase | H(+) + undecaprenyldiphosphonato-N-acetyl-(N-acetylglucosaminyl)muramoyl-L-alanyl-gamma-D-glutamyl-L-lysyl-D-alanyl-D-alanine + UDP ⇌ undecaprenyldiphosphonato-N-acetylmuramoyl-L-alanyl-D-gamma-glutamyl-L-lysyl-D-alanyl-D-alanine + UDP-N-acetyl-alpha-D-glucosamine(2-) | intracellular | 2.4.1.227 | Sbal195_0413 or MetaCyc_GH6B_431_MONOMER | -

Genes: Sbal195_0409, MetaCyc_GH6B_427_MONOMER, Sbal195_0408, MetaCyc_GH6B_426_MONOMER, Sbal195_0414, MetaCyc_GH6B_432_MONOMER, Sbal195_0411, MetaCyc_GH6B_429_MONOMER, Sbal195_2090, MetaCyc_GH6B_2144_MONOMER, Sbal195_0728, MetaCyc_GH6B_753_MONOMER, Sbal195_0183, MetaCyc_GH6B_193_MONOMER, Sbal195_1229, MetaCyc_GH6B_1265_MONOMER, Sbal195_0413, MetaCyc_GH6B_431_MONOMER, Sbal195_0410, MetaCyc_GH6B_428_MONOMER

Subsystem: Peptidoglycan biosynthesis